Organism: Mus musculus
Category: Metabolic

Reactions
1. NADH + Dihydroxyacetone phosphate + Hydrogen Ion => NAD + Glycerol 3-phosphate; catalysed by Glycerol-3-phosphate dehydrogenase [NAD(+)], cytoplasmic (Gpd1)
2. Meadoyl-CoA + Glycerol 3-phosphate => Coenzyme A + LPA(20:3(5Z,8Z,11Z)/0:0); catalysed by Glycerol-3-phosphate acyltransferase 1, mitochondrial (Gpam)
3. Transport: LPA(20:3(5Z,8Z,11Z)/0:0) [Mitochondrial Outer Membrane] => LPA(20:3(5Z,8Z,11Z)/0:0) [Endoplasmic Reticulum Membrane]
4. Arachidonyl-CoA + LPA(20:3(5Z,8Z,11Z)/0:0) => Coenzyme A + PA(20:3(5Z,8Z,11Z)/20:4(5Z,8Z,11Z,14Z)); catalysed by 1-acyl-sn-glycerol-3-phosphate acyltransferase beta (Agpat2)
5. PA(20:3(5Z,8Z,11Z)/20:4(5Z,8Z,11Z,14Z)) + Water => DG(20:3(5Z,8Z,11Z)/20:4(5Z,8Z,11Z,14Z)/0:0) + Phosphate; catalysed by Phosphatidate phosphatase LPIN1 (Lpin1)
6. Nervonoyl-CoA + DG(20:3(5Z,8Z,11Z)/20:4(5Z,8Z,11Z,14Z)/0:0) => Coenzyme A + TG(20:3(5Z,8Z,11Z)/20:4(5Z,8Z,11Z,14Z)/24:1(15Z)); catalysed by Diacylglycerol O-acyltransferase 1 (Dgat1)

Linked pathways
Glycolysis via Dihydroxyacetone phosphate

Proteins
Diacylglycerol O-acyltransferase 1 (Dgat1, Q9Z2A7); Glycerol-3-phosphate acyltransferase 1, mitochondrial (Gpam, Q61586); Phosphatidate phosphatase LPIN1 (Lpin1, Q91ZP3); 1-acyl-sn-glycerol-3-phosphate acyltransferase beta (Agpat2, Q8K3K7); Glycerol-3-phosphate dehydrogenase [NAD(+)], cytoplasmic (Gpd1, P13707)

Metabolites
Arachidonyl-CoA; Coenzyme A; DG(20:3(5Z,8Z,11Z)/20:4(5Z,8Z,11Z,14Z)/0:0); Dihydroxyacetone phosphate; Glycerol 3-phosphate; Hydrogen Ion; LPA(20:3(5Z,8Z,11Z)/0:0); Meadoyl-CoA; NAD; NADH; Nervonoyl-CoA; PA(20:3(5Z,8Z,11Z)/20:4(5Z,8Z,11Z,14Z)); Phosphate; TG(20:3(5Z,8Z,11Z)/20:4(5Z,8Z,11Z,14Z)/24:1(15Z)); Water

Description
A triglyceride (TG, triacylglycerol, TAG, or triacylglyceride) is an ester derived from glycerol and three fatty acids. Triglycerides are the main constituents of body fat in humans and other animals, as well as vegetable fat. They are also present in the blood to enable the bidirectional transference of adipose fat and blood glucose from the liver, and are a major component of human skin oils (Wikipedia). De novo biosynthesis of triglycerides is also known as the phosphatidic acid pathway, and it is mainly associated with the liver and adipose tissue. All membrane-localized enzymes are coloured dark green in the image. First, dihydroxyacetone phosphate (or glycerone phosphate) from glycolysis is used by the cytosolic enzyme glycerol-3-phosphate dehydrogenase [NAD(+)] to synthesize sn-glycerol 3-phosphate. Second, the mitochondrial outer membrane enzyme glycerol-3-phosphate acyltransferase esterifies an acyl-group to the sn-1 position of sn-glycerol 3-phosphate to form 1-acyl-sn-glycerol 3-phosphate (lysophosphatidic acid or LPA). The next three steps are localized to the endoplasmic reticulum membrane. The enzyme 1-acyl-sn-glycerol-3-phosphate acyltransferase converts LPA into phosphatidic acid (1,2-diacyl-sn-glycerol 3-phosphate) by esterifying an acyl-group to the sn-2 position of the glycerol backbone. Next, magnesium-dependent phosphatidate phosphatase catalyzes the conversion of phosphatidic acid into diacylglycerol. Last, the enzyme diacylglycerol O-acyltransferase synthesizes triacylglycerol from diacylglycerol and a fatty acyl-CoA.

Pathway: De Novo Triacylglycerol Biosynthesis TG(20:3(5Z,8Z,11Z)/20:4(5Z,8Z,11Z,14Z)/24:1(15Z)) (SMP0067882, PW068892)